A KEGG organism pathway
Organism: Mycobacterium tuberculosis RGTB327 (Prokaryotes > Bacteria > Actinomycetota > Mycobacterium)
Projected from a reference pathway through KEGG orthologs, so not all of it need apply to this organism.

[Reaction sequence 1]
Step 1: L-Glutamate => N-Acetyl-L-glutamate. Acetyl-CoA + L-Glutamate <=> CoA + N-Acetyl-L-glutamate (R00259, EC 2.3.1.1). Catalysed by amino-acid N-acetyltransferase: MRGA327_16850; glutamate N-acetyltransferase / amino-acid N-acetyltransferase: argJ (MRGA327_10255).
Step 2: N-Acetyl-L-glutamate => N-Acetyl-L-glutamate 5-phosphate. ATP + N-Acetyl-L-glutamate <=> ADP + N-Acetyl-L-glutamate 5-phosphate (R02649, EC 2.7.2.8). Catalysed by acetylglutamate kinase: MRGA327_10260.
Step 3: N-Acetyl-L-glutamate 5-phosphate => N-Acetyl-L-glutamate 5-semialdehyde. N-Acetyl-L-glutamate 5-semialdehyde + Orthophosphate + NADP+ <=> N-Acetyl-L-glutamate 5-phosphate + NADPH + H+ (R03443, EC 1.2.1.38). Catalysed by N-acetyl-gamma-glutamyl-phosphate reductase: argC (MRGA327_10250).
Step 4: N-Acetyl-L-glutamate 5-semialdehyde => N-Acetylornithine. N-Acetylornithine + 2-Oxoglutarate <=> N-Acetyl-L-glutamate 5-semialdehyde + L-Glutamate (R02283, EC 2.6.1.11). Catalysed by acetylornithine/N-succinyldiaminopimelate aminotransferase: argD (MRGA327_10265).
Step 5: N-Acetylornithine => L-Ornithine. N-Acetylornithine + L-Glutamate <=> L-Ornithine + N-Acetyl-L-glutamate (R02282, EC 2.3.1.35). Catalysed by glutamate N-acetyltransferase / amino-acid N-acetyltransferase: argJ.

[Reaction sequence 2]
Step 1: 3-Methyl-2-oxobutanoic acid + Acetyl-CoA => alpha-Isopropylmalate. alpha-Isopropylmalate + CoA <=> Acetyl-CoA + 3-Methyl-2-oxobutanoic acid + H2O (R01213, EC 2.3.3.13). Catalysed by 2-isopropylmalate synthase: MRGA327_22850.
Step 2: alpha-Isopropylmalate => (2R,3S)-3-Isopropylmalate. alpha-Isopropylmalate <=> 2-Isopropylmaleate + H2O (R03968, EC 4.2.1.33). Catalysed by 3-isopropylmalate/(R)-2-methylmalate dehydratase large subunit: MRGA327_18375; 3-isopropylmalate/(R)-2-methylmalate dehydratase small subunit: leuD (MRGA327_18370). Then: (2R,3S)-3-Isopropylmalate <=> 2-Isopropylmaleate + H2O (R04001, EC 4.2.1.33). Catalysed by 3-isopropylmalate/(R)-2-methylmalate dehydratase large subunit: MRGA327_18375; 3-isopropylmalate/(R)-2-methylmalate dehydratase small subunit: leuD.
Step 3: (2R,3S)-3-Isopropylmalate => 4-Methyl-2-oxopentanoate. (2R,3S)-3-Isopropylmalate + NAD+ <=> (2S)-2-Isopropyl-3-oxosuccinate + NADH + H+ (R04426, EC 1.1.1.85). Catalysed by 3-isopropylmalate dehydrogenase: MRGA327_18410. Then: 4-Methyl-2-oxopentanoate + CO2 <=> (2S)-2-Isopropyl-3-oxosuccinate (R01652). Non-enzymatic.

[Reaction sequence 3 (genes listed for only part of it)]
Step 1: Pyruvate => (S)-2-Acetolactate. (S)-2-Acetolactate + CO2 <=> 2 Pyruvate (R00226, EC 2.2.1.6). Catalysed by acetolactate synthase I/II/III large subunit: MRGA327_18465; acetolactate synthase I/III small subunit: ilvH (MRGA327_18460).
Step 2: (S)-2-Acetolactate => 3-Hydroxy-3-methyl-2-oxobutanoic acid. Reaction R05071. No gene is listed for this step.
Step 3: 3-Hydroxy-3-methyl-2-oxobutanoic acid => (R)-2,3-Dihydroxy-3-methylbutanoate. Reaction R04440. No gene is listed for this step.
Step 4: (R)-2,3-Dihydroxy-3-methylbutanoate => 3-Methyl-2-oxobutanoic acid. (R)-2,3-Dihydroxy-3-methylbutanoate <=> 3-Methyl-2-oxobutanoic acid + H2O (R04441, EC 4.2.1.9). Catalysed by dihydroxy-acid dehydratase: MRGA327_01200.
Step 5: 3-Methyl-2-oxobutanoic acid <=> L-Valine. L-Valine + 2-Oxoglutarate <=> 3-Methyl-2-oxobutanoic acid + L-Glutamate (R01214, EC 2.6.1.42). Catalysed by branched-chain amino acid aminotransferase: MRGA327_13630.
Step 6: New starting compound: 2-Oxobutanoate => (S)-2-Aceto-2-hydroxybutanoate. Pyruvate + 2-Oxobutanoate <=> (S)-2-Aceto-2-hydroxybutanoate + CO2 (R08648, EC 2.2.1.6). Catalysed by acetolactate synthase I/II/III large subunit: MRGA327_18465; acetolactate synthase I/III small subunit: ilvH.
Step 7: (S)-2-Aceto-2-hydroxybutanoate => (R)-3-Hydroxy-3-methyl-2-oxopentanoate. Reaction R05069. No gene is listed for this step.
Step 8: (R)-3-Hydroxy-3-methyl-2-oxopentanoate => (R)-2,3-Dihydroxy-3-methylpentanoate. Reaction R05068. No gene is listed for this step.
Step 9: (R)-2,3-Dihydroxy-3-methylpentanoate => (S)-3-Methyl-2-oxopentanoic acid. (R)-2,3-Dihydroxy-3-methylpentanoate <=> (S)-3-Methyl-2-oxopentanoic acid + H2O (R05070, EC 4.2.1.9). Catalysed by dihydroxy-acid dehydratase: MRGA327_01200.
Step 10: (S)-3-Methyl-2-oxopentanoic acid <=> L-Isoleucine. L-Isoleucine + 2-Oxoglutarate <=> (S)-3-Methyl-2-oxopentanoic acid + L-Glutamate (R02199, EC 2.6.1.42). Catalysed by branched-chain amino acid aminotransferase: MRGA327_13630.

[Reaction sequence 4 (genes listed for only part of it)]
Step 1: Oxaloacetate + Acetyl-CoA => Citrate. Citrate + CoA <=> Acetyl-CoA + H2O + Oxaloacetate (R00351, EC 2.3.3.1, 2.3.3.5). Catalysed by citrate synthase: gltA (MRGA327_05625), MRGA327_07075.
Step 2: Citrate => Isocitrate. Reaction R01325 then R01900 or R01324. No gene is listed for this step.
Step 3: Isocitrate => 2-Oxoglutarate. Isocitrate + NADP+ <=> Oxalosuccinate + NADPH + H+ (R01899, EC 1.1.1.42). Catalysed by isocitrate dehydrogenase: MRGA327_00425, MRGA327_20585. Then: Oxalosuccinate <=> 2-Oxoglutarate + CO2 (R00268, EC 1.1.1.42). Catalysed by isocitrate dehydrogenase: MRGA327_00425, MRGA327_20585. Alternatively: Isocitrate + NADP+ <=> 2-Oxoglutarate + CO2 + NADPH + H+ (R00267, EC 1.1.1.42). Catalysed by isocitrate dehydrogenase: MRGA327_00425, MRGA327_20585.

[Reaction sequence 5 (genes listed for only part of it)]
Step 1: Pyruvate => (R)-2-Methylmalate. Reaction R07399. No gene is listed for this step.
Step 2: (R)-2-Methylmalate => 2-Methylmaleate. (R)-2-Methylmalate <=> 2-Methylmaleate + H2O (R03896, EC 4.2.1.35). Catalysed by 3-isopropylmalate/(R)-2-methylmalate dehydratase large subunit: MRGA327_18375; 3-isopropylmalate/(R)-2-methylmalate dehydratase small subunit: leuD.
Step 3: 2-Methylmaleate => D-erythro-3-Methylmalate. 2-Methylmaleate + H2O <=> D-erythro-3-Methylmalate (R03898, EC 4.2.1.35). Catalysed by 3-isopropylmalate/(R)-2-methylmalate dehydratase large subunit: MRGA327_18375; 3-isopropylmalate/(R)-2-methylmalate dehydratase small subunit: leuD.
Step 4: D-erythro-3-Methylmalate => 2-Oxobutanoate. 2-Oxobutanoate + CO2 + NADH + H+ <=> D-erythro-3-Methylmalate + NAD+ (R00994, EC 1.1.1.85). Catalysed by 3-isopropylmalate dehydrogenase: MRGA327_18410.

[Further reactions]
L-Aspartate => 4-Phospho-L-aspartate. ATP + L-Aspartate <=> ADP + 4-Phospho-L-aspartate (R00480, EC 2.7.2.4). Catalysed by aspartate kinase: MRGA327_22845.
4-Phospho-L-aspartate => L-Aspartate 4-semialdehyde. L-Aspartate 4-semialdehyde + Orthophosphate + NADP+ <=> 4-Phospho-L-aspartate + NADPH + H+ (R02291, EC 1.2.1.11). Catalysed by aspartate-semialdehyde dehydrogenase: MRGA327_22840.
2-Oxoglutarate <=> L-Glutamate. L-Alanine + 2-Oxoglutarate <=> Pyruvate + L-Glutamate (R00258, EC 2.6.1.2). Catalysed by alanine-synthesizing transaminase: MRGA327_02130.
2-Oxoglutarate => Succinyl-CoA. 2 Reduced ferredoxin + Succinyl-CoA + CO2 + 2 H+ <=> 2 Oxidized ferredoxin + 2-Oxoglutarate + CoA (R01197, EC 1.2.7.11, 1.2.7.3). Catalysed by 2-oxoglutarate/2-oxoacid ferredoxin oxidoreductase subunit alpha: MRGA327_15140; 2-oxoglutarate/2-oxoacid ferredoxin oxidoreductase subunit beta: MRGA327_15135.
2-Oxoglutarate => Succinyl-CoA. 2-Oxoglutarate + CoA + NAD+ <=> Succinyl-CoA + CO2 + NADH + H+ (R08549, EC 1.2.1.105). Catalysed by dihydrolipoyl dehydrogenase: MRGA327_02925.
2-Oxoadipate => Glutaryl-CoA. 2-Oxoadipate + CoA + NAD+ <=> Glutaryl-CoA + CO2 + NADH + H+ (R01933, EC 1.2.1.-). Catalysed by dihydrolipoyl dehydrogenase: MRGA327_02925.
Pyruvate => Acetyl-CoA. Pyruvate + CoA + NAD+ <=> Acetyl-CoA + CO2 + NADH + H+ (R00209, EC 1.2.1.104). Catalysed by pyruvate dehydrogenase E1 component: aceE (MRGA327_13835); dihydrolipoyl dehydrogenase: MRGA327_02925; pyruvate dehydrogenase E2 component (dihydrolipoyllysine-residue acetyltransferase): MRGA327_13665.
Pyruvate => Acetyl-CoA. 2 Reduced ferredoxin + Acetyl-CoA + CO2 + 2 H+ <=> 2 Oxidized ferredoxin + Pyruvate + CoA (R01196, EC 1.2.7.11). Catalysed by 2-oxoglutarate/2-oxoacid ferredoxin oxidoreductase subunit alpha: MRGA327_15140; 2-oxoglutarate/2-oxoacid ferredoxin oxidoreductase subunit beta: MRGA327_15135.
3-Methyl-2-oxobutanoic acid => 2-Methylpropanoyl-CoA. 3-Methyl-2-oxobutanoic acid + CoA + NAD+ <=> 2-Methylpropanoyl-CoA + CO2 + NADH + H+ (R01210, EC 1.2.1.25). Catalysed by 2-oxoisovalerate dehydrogenase E1 component subunit alpha: MRGA327_15400; 2-oxoisovalerate dehydrogenase E1 component subunit beta: MRGA327_15395; dihydrolipoyl dehydrogenase: MRGA327_02925; 2-oxoisovalerate dehydrogenase E2 component (dihydrolipoyl transacylase): MRGA327_15390.
2-Oxobutanoate <=> (S)-2-Aminobutanoate. (S)-2-Aminobutanoate + 2-Oxoglutarate <=> 2-Oxobutanoate + L-Glutamate (R10991, EC 2.6.1.42). Catalysed by branched-chain amino acid aminotransferase: MRGA327_13630.
(S)-3-Methyl-2-oxopentanoic acid => (S)-2-Methylbutanoyl-CoA. (S)-3-Methyl-2-oxopentanoic acid + CoA + NAD+ <=> (S)-2-Methylbutanoyl-CoA + CO2 + NADH + H+ (R03171, EC 1.2.1.25). Catalysed by 2-oxoisovalerate dehydrogenase E1 component subunit alpha: MRGA327_15400; 2-oxoisovalerate dehydrogenase E1 component subunit beta: MRGA327_15395; dihydrolipoyl dehydrogenase: MRGA327_02925; 2-oxoisovalerate dehydrogenase E2 component (dihydrolipoyl transacylase): MRGA327_15390.
alpha-Isopropylmalate => (2R,3S)-3-Isopropylmalate. (2R,3S)-3-Isopropylmalate <=> alpha-Isopropylmalate (R10170, EC 4.2.1.33). Catalysed by 3-isopropylmalate/(R)-2-methylmalate dehydratase large subunit: MRGA327_18375; 3-isopropylmalate/(R)-2-methylmalate dehydratase small subunit: leuD.
(2R,3S)-3-Isopropylmalate => 4-Methyl-2-oxopentanoate. (2R,3S)-3-Isopropylmalate + NAD+ <=> 4-Methyl-2-oxopentanoate + CO2 + NADH + H+ (R10052, EC 1.1.1.85). Catalysed by 3-isopropylmalate dehydrogenase: MRGA327_18410.
4-Methyl-2-oxopentanoate <=> L-Leucine. L-Leucine + 2-Oxoglutarate <=> 4-Methyl-2-oxopentanoate + L-Glutamate (R01090, EC 2.6.1.42). Catalysed by branched-chain amino acid aminotransferase: MRGA327_13630.
4-Methyl-2-oxopentanoate => 3-Methylbutanoyl-CoA. 4-Methyl-2-oxopentanoate + CoA + NAD+ <=> 3-Methylbutanoyl-CoA + CO2 + NADH + H+ (R01651, EC 1.2.1.25). Catalysed by 2-oxoisovalerate dehydrogenase E1 component subunit alpha: MRGA327_15400; 2-oxoisovalerate dehydrogenase E1 component subunit beta: MRGA327_15395; dihydrolipoyl dehydrogenase: MRGA327_02925; 2-oxoisovalerate dehydrogenase E2 component (dihydrolipoyl transacylase): MRGA327_15390.
2-(2'-Methylthio)ethylmalic acid <=> 3-(2'-Methylthio)ethylmalic acid (R08620, EC 4.2.1.170). Catalysed by 3-isopropylmalate/(R)-2-methylmalate dehydratase large subunit: MRGA327_18375.
Links 2-Oxo-5-methylthiopentanoic acid and Homomethionine. 2-Oxo-5-methylthiopentanoic acid + L-Amino acid <=> Homomethionine + 2-Oxo acid (R08622, EC 2.6.1.-). Catalysed by branched-chain amino acid aminotransferase: MRGA327_13630.
2-(3'-Methylthio)propylmalic acid <=> 3-(3'-Methylthio)propylmalic acid (R08624, EC 4.2.1.170). Catalysed by 3-isopropylmalate/(R)-2-methylmalate dehydratase large subunit: MRGA327_18375.
Links 2-Oxo-6-methylthiohexanoic acid and Dihomomethionine. 2-Oxo-6-methylthiohexanoic acid + L-Amino acid <=> Dihomomethionine + 2-Oxo acid (R08626, EC 2.6.1.-). Catalysed by branched-chain amino acid aminotransferase: MRGA327_13630.
2-(4'-Methylthio)butylmalic acid <=> 3-(4'-Methylthio)butylmalic acid (R08628, EC 4.2.1.170). Catalysed by 3-isopropylmalate/(R)-2-methylmalate dehydratase large subunit: MRGA327_18375.
2-(5'-Methylthio)pentylmalic acid <=> 3-(5'-Methylthio)pentylmalic acid (R08634, EC 4.2.1.170). Catalysed by 3-isopropylmalate/(R)-2-methylmalate dehydratase large subunit: MRGA327_18375.
2-(6'-Methylthio)hexylmalic acid <=> 3-(6'-Methylthio)hexylmalic acid (R08641, EC 4.2.1.170). Catalysed by 3-isopropylmalate/(R)-2-methylmalate dehydratase large subunit: MRGA327_18375.
2-(7'-Methylthio)heptylmalic acid <=> 3-(7'-Methylthio)heptylmalic acid (R08645, EC 4.2.1.170). Catalysed by 3-isopropylmalate/(R)-2-methylmalate dehydratase large subunit: MRGA327_18375.

This pathway is 2-Oxocarboxylic acid metabolism - Mycobacterium tuberculosis RGTB327.
KEGG pathway mtg01210
Class: Pathway map

[Modules complete in this genome]
Ornithine biosynthesis, glutamate => ornithine (M00028)
Leucine biosynthesis, 2-oxoisovalerate => 2-oxoisocaproate (M00432)
Pyruvate oxidation, pyruvate => acetyl-CoA (M00307)
